One subsystem of Path2Models BMID000000141264, a genome-scale metabolic model of Acetobacter pasteurianus IFO 3283-12: 1 reaction and 2 genes.
The model assigns no subsystems; reactions are grouped by the KEGG pathway of their KEGG reaction, so a group may be only a fragment of its pathway. Arrows are two-way because the pipeline did not curate directions.

reaction | equation | compartment | EC | gene rule | PMID
sedoheptulose-7-phosphate:D-glyceraldehyde-3-phosphate glycolaldehydetransferase | sedoheptulose 7-phosphate(2-) + 1-deoxy-1-imino-D-erythrose 4-phosphate <-> 3-amino-3-deoxy-D-fructose 6-phosphate + D-ribose 5-phosphate | intracellular | 2.2.1.-, 2.2.1.1 | APA12_00390 or APA12_23110 | -

Subsystem: Biosynthesis of ansamycins